carve_LBmedium_Btheta (inestm28/BioinformaticsDissertation2022): Lipid Metabolism
Organism: an organism or community that the file does not name
9 reactions and 6 genes.
The model file names no subsystems; reactions are grouped by the subsystem or pathway that their identifiers have in BiGG, VMH, KEGG or MetaCyc, so a group may be only a fragment of its pathway.

1. 3-Methyl-2-oxopentanoate:lipoamide oxidoreductase(decarboxylating and acceptor-2-methylpropanoylating) (3M2OPLOXRD), EC 1.2.4.4
   (S)-3-Methyl-2-oxopentanoate + H+ + Lipoamide → S-(2-Methylbutanoyl)-dihydrolipoamide + CO2  (cytosol)

2. S-2-methylbutanoyl-CoA enzyme N6-dihydrolipoyllysine (BKDC1)
   S-(2-Methylbutanoyl)-dihydrolipoamide + CoA ⇌ 2-Methylbutanoyl-CoA + Dihydrolipoamide  (cytosol)
   Genes: WP_008766153.1

3. 2-methylpropanoyl-CoA enzyme N6-dihydrolipoyllysine (AT_MBD2)
   Dihydrolipoamide + Isobutyryl-CoA ⇌ S-(2-Methylpropanoyl)-dihydrolipoamide + CoA + H+  (cytosol)
   Genes: WP_008766153.1

4. Glycerate kinase (GLYCK_1)
   ATP + (R)-Glycerate → 3-Phospho-D-glycerate + ADP + H+  (cytosol)
   Genes: WP_011107778.1

5. Glycerophosphodiester phosphodiesterase (Glycerophosphocholine) (GPDDA1_1)
   Sn-Glycero-3-phosphocholine + H2O → Choline + Glycerol 3-phosphate + H+  (extracellular space)
   Genes: WP_011107159.1 or WP_062694907.1 or WP_062695267.1

6. Glycerophosphodiester phosphodiesterase (Glycerophosphoethanolamine) (GPDDA2_1)
   Glycerophosphoglycerol + H2O → Glycerol 3-phosphate + Glycerol + H+  (extracellular space)
   Genes: WP_011107159.1 or WP_062694907.1 or WP_062695267.1

7. Glycerophosphodiester phosphodiesterase (Glycerophosphoserine) (GPDDA3_1)
   Glycerophosphoserine + H2O → Glycerol 3-phosphate + H+ + L-Serine  (extracellular space)
   Genes: WP_011107159.1 or WP_062694907.1 or WP_062695267.1

8. Glycerophosphodiester phosphodiesterase (Glycerophosphoglycerol) (GPDDA4_1)
   Glycerophosphoglycerol [extracellular space] + H2O [cytosol] → Glycerol 3-phosphate [cytosol] + Glycerol [cytosol] + H+ [cytosol]
   Genes: WP_011107159.1 or WP_062694907.1 or WP_062695267.1

9. NAD diphosphatase, peroxisomal (NADDPp_1)
   H2O + NAD+ ⇌ AMP + NMN + 2 H+  (cytosol)
   Genes: WP_008765723.1